Carbohydrates and related molecules in Lactobacillus iners DSM 13335
Subsystem of EMBL GEMs Lactobacillus iners DSM 13335, a genome-scale metabolic model of Lactobacillus iners DSM 13335. It holds 3 reactions and 2 genes.
The model file names no subsystems; reactions are grouped by the subsystem or pathway that their identifiers have in BiGG, VMH, KEGG or MetaCyc, so a group may be only a fragment of its pathway.

1. Maltodextrin glucosidase  dextrin
   2 H2O + Dextrin -> 2 D-Glucose  (cytosol)
   Genes: G6Z82_RS02225 [WP_006729061_1]

2. B phosphoglucomutase, EC 5.4.2.6
   Beta D glucose 6 phosphate <-> Beta D Glucose 1 phosphate  (cytosol)
   Genes: WP_010222291.1

3. D sorbitol dehydrogenase, EC 1.1.99.21
   FAD + D-Sorbitol <-> FADH2 + L Sorbose  (cytosol)